Pathway: Carbon metabolism - Salipiger sp. CCB-MM3
KEGG pathway yan01200
Organism: Salipiger sp. CCB-MM3 (Prokaryotes > Bacteria > Alphaproteobacteria > Salipiger)
Genes are placed on KEGG's reference pathway by orthology. The organism may not use every step.
Class: Pathway map

Carbon metabolism is the most basic aspect of life. This map presents an overall view of central carbon metabolism, where the number of carbons is shown for each compound denoted by a circle, excluding a cofactor (CoA, CoM, THF, or THMPT) that is replaced by an asterisk. The map contains carbon utilization pathways of glycolysis (map00010), pentose phosphate pathway (map00030), and citrate cycle (map00020), and six known carbon fixation pathways (map00710 and map00720) as well as some pathways of methane metabolism (map00680). The six carbon fixation pathways are: (1) reductive pentose phosphate cycle (Calvin cycle) in plants and cyanobacteria that perform oxygenic photosynthesis, (2) reductive citrate cycle in photosynthetic green sulfur bacteria and some chemolithoautotrophs, (3) 3-hydroxypropionate bi-cycle in photosynthetic green nonsulfur bacteria, two variants of 4-hydroxybutyrate pathways in Crenarchaeota called (4) hydroxypropionate-hydroxybutyrate cycle and (5) dicarboxylate-hydroxybutyrate cycle, and (6) reductive acetyl-CoA pathway in methanogenic bacteria.

Ethylmalonyl pathway (module M00373, complete in this genome):
1. Acetyl-CoA <=> Acetoacetyl-CoA. 2 Acetyl-CoA <=> CoA + Acetoacetyl-CoA (R00238, EC 2.3.1.9). Catalysed by acetyl-CoA C-acetyltransferase: AYJ57_07995, AYJ57_09725, AYJ57_15015, AYJ57_20090.
2. Acetoacetyl-CoA <=> (R)-3-Hydroxybutanoyl-CoA. (R)-3-Hydroxybutanoyl-CoA + NADP+ <=> Acetoacetyl-CoA + NADPH + H+ (R01977, EC 1.1.1.36). Catalysed by acetoacetyl-CoA reductase: AYJ57_09715.
3. (R)-3-Hydroxybutanoyl-CoA <=> Crotonoyl-CoA. (R)-3-Hydroxybutanoyl-CoA <=> Crotonoyl-CoA + H2O (R03027, EC 4.2.1.55). Catalysed by 3-hydroxybutyryl-CoA dehydratase: AYJ57_19300, AYJ57_19880, AYJ57_19885.
4. Crotonoyl-CoA => (2S)-Ethylmalonyl-CoA. (2S)-Ethylmalonyl-CoA + NADP+ <=> Crotonoyl-CoA + CO2 + NADPH + H+ (R09291, EC 1.3.1.85). Catalysed by crotonyl-CoA carboxylase/reductase: AYJ57_04475.
5. (2S)-Ethylmalonyl-CoA <=> (2R)-Ethylmalonyl-CoA (R09979, EC 5.1.99.1). Catalysed by methylmalonyl-CoA/ethylmalonyl-CoA epimerase: AYJ57_06825.
6. (2R)-Ethylmalonyl-CoA <=> (2S)-Methylsuccinyl-CoA (R09292, EC 5.4.99.63). Catalysed by ethylmalonyl-CoA mutase: AYJ57_04480.
7. (2S)-Methylsuccinyl-CoA => 2-Methylfumaryl-CoA. (2S)-Methylsuccinyl-CoA + Electron-transferring flavoprotein <=> 2-Methylfumaryl-CoA + Reduced electron-transferring flavoprotein (R09293, EC 1.3.8.12). Catalysed by (2S)-methylsuccinyl-CoA dehydrogenase: AYJ57_10165.
8. 2-Methylfumaryl-CoA <=> L-erythro-3-Methylmalyl-CoA. L-erythro-3-Methylmalyl-CoA <=> 2-Methylfumaryl-CoA + H2O (R05076, EC 4.2.1.148). Catalysed by 2-methylfumaryl-CoA hydratase: AYJ57_04535.
9. L-erythro-3-Methylmalyl-CoA <=> Propanoyl-CoA + Glyoxylate. Propanoyl-CoA + Glyoxylate <=> L-erythro-3-Methylmalyl-CoA (R00934, EC 4.1.3.24). Catalysed by malyl-CoA/(S)-citramalyl-CoA lyase: AYJ57_18165.
10. Glyoxylate <=> L-Malyl-CoA. L-Malyl-CoA <=> Acetyl-CoA + Glyoxylate (R00473, EC 4.1.3.24). Catalysed by malyl-CoA/(S)-citramalyl-CoA lyase: AYJ57_18165.
11. L-Malyl-CoA => (S)-Malate. L-Malyl-CoA + H2O <=> (S)-Malate + CoA (R10612, EC 3.1.2.30). Catalysed by (3S)-malyl-CoA thioesterase: AYJ57_04550.
12. From the product of step 9: Propanoyl-CoA => (S)-Methylmalonyl-CoA. ATP + Propanoyl-CoA + HCO3- <=> ADP + Orthophosphate + (S)-Methylmalonyl-CoA (R01859, EC 6.4.1.3). Catalysed by propionyl-CoA carboxylase alpha subunit: AYJ57_16710; propionyl-CoA carboxylase beta subunit: AYJ57_16685.
13. (S)-Methylmalonyl-CoA => (R)-Methylmalonyl-CoA. (R)-Methylmalonyl-CoA <=> (S)-Methylmalonyl-CoA (R02765, EC 5.1.99.1). Catalysed by methylmalonyl-CoA/ethylmalonyl-CoA epimerase: AYJ57_06825.
14. (R)-Methylmalonyl-CoA <=> Succinyl-CoA (R00833, EC 5.4.99.2). Catalysed by methylmalonyl-CoA mutase: AYJ57_16720.

Pentose phosphate pathway (Pentose phosphate cycle) (module M00004, complete in this genome):
1. beta-D-Glucose 6-phosphate => D-Glucono-1,5-lactone 6-phosphate. beta-D-Glucose 6-phosphate + NADP+ <=> D-Glucono-1,5-lactone 6-phosphate + NADPH + H+ (R02736, EC 1.1.1.363, 1.1.1.49). Catalysed by glucose-6-phosphate 1-dehydrogenase: AYJ57_00545. Alternatively: beta-D-Glucose 6-phosphate + NAD+ <=> D-Glucono-1,5-lactone 6-phosphate + NADH + H+ (R10907, EC 1.1.1.363). Catalysed by glucose-6-phosphate 1-dehydrogenase: AYJ57_00545.
2. D-Glucono-1,5-lactone 6-phosphate => 6-Phospho-D-gluconate. D-Glucono-1,5-lactone 6-phosphate + H2O <=> 6-Phospho-D-gluconate (R02035, EC 3.1.1.31). Catalysed by 6-phosphogluconolactonase: AYJ57_00550.
3. 6-Phospho-D-gluconate => D-Ribulose 5-phosphate. 6-Phospho-D-gluconate + NADP+ <=> D-Ribulose 5-phosphate + CO2 + NADPH + H+ (R01528, EC 1.1.1.44). Catalysed by 6-phosphogluconate dehydrogenase: AYJ57_15455. Alternatively: 6-Phospho-D-gluconate + NAD+ <=> D-Ribulose 5-phosphate + CO2 + NADH + H+ (R10221, EC 1.1.1.343). Catalysed by 6-phosphogluconate dehydrogenase: AYJ57_15455.
4. D-Ribulose 5-phosphate <=> D-Xylulose 5-phosphate (R01529, EC 5.1.3.1). Catalysed by ribulose-phosphate 3-epimerase: AYJ57_04400, AYJ57_18260.
5. From the product of step 3: D-Ribulose 5-phosphate <=> D-Ribose 5-phosphate. D-Ribose 5-phosphate <=> D-Ribulose 5-phosphate (R01056, EC 5.3.1.6). Catalysed by ribose 5-phosphate isomerase A: AYJ57_03430.
6. D-Ribose 5-phosphate + D-Xylulose 5-phosphate <=> Sedoheptulose 7-phosphate + D-Glyceraldehyde 3-phosphate. Sedoheptulose 7-phosphate + D-Glyceraldehyde 3-phosphate <=> D-Ribose 5-phosphate + D-Xylulose 5-phosphate (R01641, EC 2.2.1.1). Catalysed by transketolase: AYJ57_00625, AYJ57_18290.
7. Sedoheptulose 7-phosphate + D-Glyceraldehyde 3-phosphate <=> D-Erythrose 4-phosphate + D-Fructose 6-phosphate (R08575, EC 2.2.1.2). Catalysed by transaldolase: AYJ57_10285.
8. D-Erythrose 4-phosphate + D-Xylulose 5-phosphate <=> D-Fructose 6-phosphate + D-Glyceraldehyde 3-phosphate. D-Fructose 6-phosphate + D-Glyceraldehyde 3-phosphate <=> D-Erythrose 4-phosphate + D-Xylulose 5-phosphate (R01067, EC 2.2.1.1). Catalysed by transketolase: AYJ57_00625, AYJ57_18290.
9. D-Fructose 6-phosphate <=> alpha-D-Glucose 6-phosphate. alpha-D-Glucose 6-phosphate <=> D-Fructose 6-phosphate (R13199, EC 5.3.1.9). Catalysed by glucose-6-phosphate isomerase: AYJ57_00555.
10. alpha-D-Glucose 6-phosphate <=> beta-D-Glucose 6-phosphate (R02739, EC 5.3.1.9). Catalysed by glucose-6-phosphate isomerase: AYJ57_00555.

Glycolysis (Embden-Meyerhof pathway), glucose => pyruvate (module M00001, complete in this genome):
1. alpha-D-Glucose => alpha-D-Glucose 6-phosphate. ATP + alpha-D-Glucose <=> ADP + alpha-D-Glucose 6-phosphate (R01786, EC 2.7.1.2). Catalysed by glucokinase: AYJ57_00690.
2. alpha-D-Glucose 6-phosphate <=> D-Fructose 6-phosphate. Reaction R13199 (AYJ57_00555), as in step 9 of module M00004.
3. D-Fructose 6-phosphate => D-Fructose 1,6-bisphosphate. ATP + D-Fructose 6-phosphate <=> ADP + D-Fructose 1,6-bisphosphate (R00756, EC 2.7.1.11). Catalysed by 6-phosphofructokinase 2: AYJ57_08230.
4. D-Fructose 1,6-bisphosphate <=> Glycerone phosphate + D-Glyceraldehyde 3-phosphate (R01068, EC 4.1.2.13). Catalysed by fructose-bisphosphate aldolase, class I: AYJ57_01775; fructose-bisphosphate aldolase, class II: AYJ57_18280.
5. Glycerone phosphate <=> D-Glyceraldehyde 3-phosphate. D-Glyceraldehyde 3-phosphate <=> Glycerone phosphate (R01015, EC 5.3.1.1). Catalysed by triosephosphate isomerase (TIM): AYJ57_02575.
6. D-Glyceraldehyde 3-phosphate <=> 3-Phospho-D-glyceroyl phosphate. D-Glyceraldehyde 3-phosphate + Orthophosphate + NAD+ <=> 3-Phospho-D-glyceroyl phosphate + NADH + H+ (R01061, EC 1.2.1.12). Catalysed by glyceraldehyde 3-phosphate dehydrogenase (phosphorylating): gapA (AYJ57_00610), gapA (AYJ57_01435), gapA (AYJ57_18285), AYJ57_22775.
7. 3-Phospho-D-glyceroyl phosphate <=> 3-Phospho-D-glycerate. ATP + 3-Phospho-D-glycerate <=> ADP + 3-Phospho-D-glyceroyl phosphate (R01512, EC 2.7.2.3). Catalysed by phosphoglycerate kinase: pgk (AYJ57_13685).
8. 3-Phospho-D-glycerate <=> 2-Phospho-D-glycerate. 2-Phospho-D-glycerate <=> 3-Phospho-D-glycerate (R01518, EC 5.4.2.11, 5.4.2.12). Catalysed by 2,3-bisphosphoglycerate-dependent phosphoglycerate mutase: AYJ57_18940; 2,3-bisphosphoglycerate-independent phosphoglycerate mutase: AYJ57_06760.
9. 2-Phospho-D-glycerate <=> Phosphoenolpyruvate. 2-Phospho-D-glycerate <=> Phosphoenolpyruvate + H2O (R00658, EC 4.2.1.11). Catalysed by enolase 1/2/3: eno (AYJ57_00640).
10. Phosphoenolpyruvate => Pyruvate. ATP + Pyruvate <=> ADP + Phosphoenolpyruvate (R00200, EC 2.7.1.40). Catalysed by pyruvate kinase: AYJ57_06600.

Citrate cycle (TCA cycle, Krebs cycle) (module M00009, complete in this genome):
1. Acetyl-CoA + Oxaloacetate <=> Citrate. Citrate + CoA <=> Acetyl-CoA + H2O + Oxaloacetate (R00351, EC 2.3.3.1). Catalysed by citrate synthase: gltA (AYJ57_01355).
2. Citrate => Isocitrate. Citrate <=> cis-Aconitate + H2O (R01325, EC 4.2.1.3). Catalysed by aconitate hydratase: AYJ57_01550; aconitate hydratase 2 / 2-methylisocitrate dehydratase: AYJ57_20320. Then: Isocitrate <=> cis-Aconitate + H2O (R01900, EC 4.2.1.3). Catalysed by aconitate hydratase: AYJ57_01550; aconitate hydratase 2 / 2-methylisocitrate dehydratase: AYJ57_20320. Alternatively: Citrate <=> Isocitrate (R01324, EC 4.2.1.3). Catalysed by aconitate hydratase: AYJ57_01550; aconitate hydratase 2 / 2-methylisocitrate dehydratase: AYJ57_20320.
3. Isocitrate => 2-Oxoglutarate. Isocitrate + NADP+ <=> Oxalosuccinate + NADPH + H+ (R01899, EC 1.1.1.42). Catalysed by isocitrate dehydrogenase: AYJ57_00785, AYJ57_22700. Then: Oxalosuccinate <=> 2-Oxoglutarate + CO2 (R00268, EC 1.1.1.42). Catalysed by isocitrate dehydrogenase: AYJ57_00785, AYJ57_22700. Alternatively: Isocitrate + NADP+ <=> 2-Oxoglutarate + CO2 + NADPH + H+ (R00267, EC 1.1.1.42). Catalysed by isocitrate dehydrogenase: AYJ57_00785, AYJ57_22700.
4. 2-Oxoglutarate + Enzyme N6-(lipoyl)lysine => [Dihydrolipoyllysine-residue succinyltransferase] S-succinyldihydrolipoyllysine. 2-Oxoglutarate + Thiamin diphosphate <=> 3-Carboxy-1-hydroxypropyl-ThPP + CO2 (R00621, EC 1.2.4.2). Catalysed by 2-oxoglutarate dehydrogenase E1 component: sucA (AYJ57_04595). Then: 3-Carboxy-1-hydroxypropyl-ThPP + Enzyme N6-(lipoyl)lysine <=> [Dihydrolipoyllysine-residue succinyltransferase] S-succinyldihydrolipoyllysine + Thiamin diphosphate (R03316, EC 1.2.4.2). Catalysed by 2-oxoglutarate dehydrogenase E1 component: sucA. Alternatively: 2-Oxoglutarate + Enzyme N6-(lipoyl)lysine <=> [Dihydrolipoyllysine-residue succinyltransferase] S-succinyldihydrolipoyllysine + CO2 (R01700, EC 1.2.4.2). Catalysed by 2-oxoglutarate dehydrogenase E1 component: sucA.
5. [Dihydrolipoyllysine-residue succinyltransferase] S-succinyldihydrolipoyllysine => Succinyl-CoA + Enzyme N6-(dihydrolipoyl)lysine. Succinyl-CoA + Enzyme N6-(dihydrolipoyl)lysine <=> CoA + [Dihydrolipoyllysine-residue succinyltransferase] S-succinyldihydrolipoyllysine (R02570, EC 2.3.1.61). Catalysed by 2-oxoglutarate dehydrogenase E2 component (dihydrolipoamide succinyltransferase): AYJ57_04600.
6. Enzyme N6-(dihydrolipoyl)lysine => Enzyme N6-(lipoyl)lysine. Enzyme N6-(dihydrolipoyl)lysine + NAD+ <=> Enzyme N6-(lipoyl)lysine + NADH + H+ (R07618, EC 1.8.1.4). Catalysed by dihydrolipoyl dehydrogenase: AYJ57_03000, AYJ57_04615, AYJ57_22990.
7. Succinyl-CoA <=> Succinate. ATP + Succinate + CoA <=> ADP + Orthophosphate + Succinyl-CoA (R00405, EC 6.2.1.5). Catalysed by succinyl-CoA synthetase alpha subunit: AYJ57_04590; succinyl-CoA synthetase beta subunit: sucC (AYJ57_04585). Alternatively: Succinyl-CoA + Acetate <=> Acetyl-CoA + Succinate (R10343, EC 2.8.3.18). Catalysed by succinyl-CoA:acetate CoA-transferase: AYJ57_04935.
8. Succinate <=> Fumarate. Quinone + Succinate <=> Hydroquinone + Fumarate (R02164, EC 1.3.5.1). Catalysed by succinate dehydrogenase flavoprotein subunit: AYJ57_04520; succinate dehydrogenase iron-sulfur subunit: AYJ57_04510; succinate dehydrogenase cytochrome b subunit: AYJ57_04530; succinate dehydrogenase membrane anchor subunit: AYJ57_04525.
9. Fumarate <=> (S)-Malate. (S)-Malate <=> Fumarate + H2O (R01082, EC 4.2.1.2). Catalysed by fumarate hydratase, class II: AYJ57_01500.
10. (S)-Malate <=> Oxaloacetate. (S)-Malate + NAD+ <=> Oxaloacetate + NADH + H+ (R00342, EC 1.1.1.37). Catalysed by malate dehydrogenase: AYJ57_04580.

Entner-Doudoroff pathway, glucose-6P => glyceraldehyde-3P + pyruvate (module M00008, complete in this genome):
1. beta-D-Glucose 6-phosphate => D-Glucono-1,5-lactone 6-phosphate. Reaction R02736 (AYJ57_00545), as in step 1 of module M00004.
2. D-Glucono-1,5-lactone 6-phosphate => 6-Phospho-D-gluconate. Reaction R02035 (AYJ57_00550), as in step 2 of module M00004.
3. 6-Phospho-D-gluconate => 2-Dehydro-3-deoxy-6-phospho-D-gluconate. 6-Phospho-D-gluconate <=> 2-Dehydro-3-deoxy-6-phospho-D-gluconate + H2O (R02036, EC 4.2.1.12). Catalysed by phosphogluconate dehydratase: AYJ57_12210.
4. 2-Dehydro-3-deoxy-6-phospho-D-gluconate <=> D-Glyceraldehyde 3-phosphate + Pyruvate (R05605, EC 4.1.2.14). Catalysed by 2-dehydro-3-deoxyphosphogluconate aldolase / (4S)-4-hydroxy-2-oxoglutarate aldolase: AYJ57_12205.

Glycine cleavage system (module M00621, complete in this genome):
1. Glycine + Lipoylprotein <=> [Protein]-S8-aminomethyldihydrolipoyllysine + CO2 (R03425, EC 1.4.4.2). Catalysed by glycine cleavage system P protein (glycine dehydrogenase): AYJ57_08195.
2. [Protein]-S8-aminomethyldihydrolipoyllysine + Tetrahydrofolate <=> Dihydrolipoylprotein + 5,10-Methylenetetrahydrofolate + Ammonia (R04125, EC 2.1.2.10). Catalysed by glycine cleavage system T protein (aminomethyltransferase): gcvT (AYJ57_08205).
3. Dihydrolipoylprotein => Lipoylprotein. Dihydrolipoylprotein + NAD+ <=> Lipoylprotein + NADH + H+ (R03815, EC 1.8.1.4). Catalysed by dihydrolipoyl dehydrogenase: AYJ57_03000, AYJ57_04615, AYJ57_22990.
4. From the substrate of step 2: Glycine + Tetrahydrofolate => Ammonia + 5,10-Methylenetetrahydrofolate. Glycine + Tetrahydrofolate + NAD+ <=> 5,10-Methylenetetrahydrofolate + Ammonia + CO2 + NADH + H+ (R01221, EC 1.4.1.27). Catalysed by glycine cleavage system P protein (glycine dehydrogenase): AYJ57_08195; dihydrolipoyl dehydrogenase: AYJ57_03000, AYJ57_04615, AYJ57_22990; glycine cleavage system T protein (aminomethyltransferase): gcvT; glycine cleavage system H protein: AYJ57_08200.

Serine biosynthesis, glycerate-3P => serine (module M00020, complete in this genome):
1. 3-Phospho-D-glycerate => 3-Phosphonooxypyruvate. 3-Phospho-D-glycerate + NAD+ <=> 3-Phosphonooxypyruvate + NADH + H+ (R01513, EC 1.1.1.95). Catalysed by D-3-phosphoglycerate dehydrogenase / 2-oxoglutarate reductase: AYJ57_08820, AYJ57_23450, AYJ57_24625.
2. 3-Phosphonooxypyruvate => O-Phospho-L-serine. O-Phospho-L-serine + 2-Oxoglutarate <=> 3-Phosphonooxypyruvate + L-Glutamate (R04173, EC 2.6.1.52). Catalysed by phosphoserine aminotransferase: AYJ57_08815.
3. O-Phospho-L-serine => L-Serine. O-Phospho-L-serine + H2O <=> L-Serine + Orthophosphate (R00582, EC 3.1.3.3). Catalysed by phosphoserine phosphatase: AYJ57_06270.

Cysteine biosynthesis, serine => cysteine (module M00021, complete in this genome):
1. L-Serine => O-Acetyl-L-serine. L-Serine + Acetyl-CoA <=> O-Acetyl-L-serine + CoA (R00586, EC 2.3.1.30). Catalysed by serine O-acetyltransferase: AYJ57_13655, AYJ57_19245.
2. O-Acetyl-L-serine + Hydrogen sulfide => L-Cysteine. O-Acetyl-L-serine + Hydrogen sulfide <=> L-Cysteine + Acetate (R00897, EC 2.5.1.47). Catalysed by cysteine synthase: AYJ57_00505, AYJ57_11180.

CAM (Crassulacean acid metabolism), light (module M00169, complete in this genome):
1. (S)-Malate <=> Pyruvate + CO2. (S)-Malate + NADP+ <=> Pyruvate + CO2 + NADPH + H+ (R00216, EC 1.1.1.40). Catalysed by malate dehydrogenase (oxaloacetate-decarboxylating)(NADP+): AYJ57_07650, AYJ57_19325.
2. Pyruvate => Phosphoenolpyruvate. ATP + Pyruvate + Orthophosphate <=> AMP + Phosphoenolpyruvate + Diphosphate (R00206, EC 2.7.9.1). Catalysed by pyruvate, orthophosphate dikinase: AYJ57_16775.

Reductive pentose phosphate cycle (Calvin cycle) (module M00165, partly present):
1. CO2 + D-Ribulose 1,5-bisphosphate => 3-Phospho-D-glycerate. D-Ribulose 1,5-bisphosphate + CO2 + H2O <=> 2 3-Phospho-D-glycerate (R00024, EC 4.1.1.39). Catalysed by ribulose-bisphosphate carboxylase large chain: rbcL (AYJ57_18275); ribulose-bisphosphate carboxylase small chain: AYJ57_18270.
2. 3-Phospho-D-glycerate <=> 3-Phospho-D-glyceroyl phosphate. Reaction R01512 (pgk), as in step 7 of module M00001.
3. 3-Phospho-D-glyceroyl phosphate <=> D-Glyceraldehyde 3-phosphate. Reaction R01061 (gapA, AYJ57_22775), as in step 6 of module M00001.
4. D-Glyceraldehyde 3-phosphate <=> Glycerone phosphate. Reaction R01015 (AYJ57_02575), as in step 5 of module M00001.
5. D-Glyceraldehyde 3-phosphate + Glycerone phosphate <=> D-Fructose 1,6-bisphosphate. Reaction R01068 (AYJ57_01775, AYJ57_18280), as in step 4 of module M00001.
6. D-Fructose 1,6-bisphosphate => D-Fructose 6-phosphate. D-Fructose 1,6-bisphosphate + H2O <=> D-Fructose 6-phosphate + Orthophosphate (R00762, EC 3.1.3.11). Catalysed by fructose-1,6-bisphosphatase I: AYJ57_18300, AYJ57_23800; fructose-1,6-bisphosphatase II / sedoheptulose-1,7-bisphosphatase: glpX (AYJ57_03600).
7. D-Fructose 6-phosphate + D-Glyceraldehyde 3-phosphate <=> D-Erythrose 4-phosphate + D-Xylulose 5-phosphate. Reaction R01067 (AYJ57_00625, AYJ57_18290), as in step 8 of module M00004.
8. D-Erythrose 4-phosphate + Glycerone phosphate => Sedoheptulose 1,7-bisphosphate. Sedoheptulose 1,7-bisphosphate <=> Glycerone phosphate + D-Erythrose 4-phosphate (R01829, EC 4.1.2.13). Catalysed by fructose-bisphosphate aldolase, class I: AYJ57_01775; fructose-bisphosphate aldolase, class II: AYJ57_18280.
9. From the product of step 7: D-Erythrose 4-phosphate + D-Fructose 6-phosphate <=> Sedoheptulose 7-phosphate + D-Glyceraldehyde 3-phosphate. Reaction R08575 (AYJ57_10285), as in step 7 of module M00004.
10. From the product of step 8: Sedoheptulose 1,7-bisphosphate => Sedoheptulose 7-phosphate. Sedoheptulose 1,7-bisphosphate + H2O <=> Sedoheptulose 7-phosphate + Orthophosphate (R01845, EC 3.1.3.11, 3.1.3.37). Catalysed by fructose-1,6-bisphosphatase II / sedoheptulose-1,7-bisphosphatase: glpX.
11. Sedoheptulose 7-phosphate + D-Glyceraldehyde 3-phosphate <=> D-Ribose 5-phosphate + D-Xylulose 5-phosphate. Reaction R01641 (AYJ57_00625, AYJ57_18290), as in step 6 of module M00004.
12. D-Ribose 5-phosphate <=> D-Ribulose 5-phosphate. Reaction R01056 (AYJ57_03430), as in step 5 of module M00004.
13. From the product of step 11: D-Xylulose 5-phosphate <=> D-Ribulose 5-phosphate. Reaction R01529 (AYJ57_04400, AYJ57_18260), as in step 4 of module M00004.
14. D-Ribulose 5-phosphate => D-Ribulose 1,5-bisphosphate. Reaction R01523. No gene is listed for this step.

3-Hydroxypropionate bi-cycle (module M00376, partly present):
1. Acetyl-CoA => Malonyl-CoA. ATP + Acetyl-CoA + HCO3- <=> ADP + Orthophosphate + Malonyl-CoA (R00742, EC 6.4.1.2). Catalysed by acetyl-CoA carboxylase, biotin carboxylase subunit: AYJ57_03800; acetyl-CoA carboxylase carboxyl transferase subunit alpha: AYJ57_18130; acetyl-CoA carboxylase carboxyl transferase subunit beta: AYJ57_06950; acetyl-CoA carboxylase biotin carboxyl carrier protein: AYJ57_03795.
2. Malonyl-CoA => 3-Oxopropanoate. Reaction R00740. No gene is listed for this step.
3. 3-Oxopropanoate => 3-Hydroxypropanoate. Reaction R09289. No gene is listed for this step.
4. 3-Hydroxypropanoate => 3-Hydroxypropionyl-CoA. Reaction R09286. No gene is listed for this step.
5. 3-Hydroxypropionyl-CoA => Propenoyl-CoA. Reaction R03045. No gene is listed for this step.
6. Propenoyl-CoA => Propanoyl-CoA. Reaction R00919. No gene is listed for this step.
7. Propanoyl-CoA => (S)-Methylmalonyl-CoA. Reaction R01859 (AYJ57_16710, AYJ57_16685), as in step 12 of module M00373.
8. (S)-Methylmalonyl-CoA => (R)-Methylmalonyl-CoA. Reaction R02765 (AYJ57_06825), as in step 13 of module M00373.
9. (R)-Methylmalonyl-CoA => Succinyl-CoA. Reaction R00833 (AYJ57_16720), as in step 14 of module M00373.
10. Succinyl-CoA <=> Succinate. Reaction R00406. No gene is listed for this step.
11. Succinate <=> Fumarate. Reaction R02164 (AYJ57_04520, AYJ57_04510, AYJ57_04530, AYJ57_04525), as in step 8 of module M00009.
12. Fumarate <=> (S)-Malate. Reaction R01082 (AYJ57_01500), as in step 9 of module M00009.
13. (S)-Malate <=> L-Malyl-CoA. Reaction R00406. No gene is listed for this step.
14. L-Malyl-CoA <=> Acetyl-CoA + Glyoxylate. Reaction R00473 (AYJ57_18165), as in step 10 of module M00373.
15. From the product of step 6: Propanoyl-CoA <=> L-erythro-3-Methylmalyl-CoA. Reaction R00934 (AYJ57_18165), as in step 9 of module M00373.
16. L-erythro-3-Methylmalyl-CoA <=> 2-Methylfumaryl-CoA. Reaction R05076 (AYJ57_04535), as in step 8 of module M00373.
17. 2-Methylfumaryl-CoA => 3-Methylfumaryl-CoA. Reaction R09283. No gene is listed for this step.
18. 3-Methylfumaryl-CoA => (3S)-Citramalyl-CoA. Reaction R09282. No gene is listed for this step.
19. (3S)-Citramalyl-CoA <=> Acetyl-CoA + Pyruvate (R00237, EC 4.1.3.25). Catalysed by malyl-CoA/(S)-citramalyl-CoA lyase: AYJ57_18165.

Reductive citrate cycle (Arnon-Buchanan cycle) (module M00173, partly present):
1. Acetyl-CoA <=> Pyruvate. Reaction R01196 or R10866. No gene is listed for this step.
2. Pyruvate => Phosphoenolpyruvate. ATP + Pyruvate + H2O <=> AMP + Phosphoenolpyruvate + Orthophosphate (R00199, EC 2.7.9.2). Catalysed by pyruvate, water dikinase: AYJ57_24150. Alternatively: Reaction R00206 (AYJ57_16775), as in step 2 of module M00169.
3. Phosphoenolpyruvate => Oxaloacetate. Reaction R00345. No gene is listed for this step.
- Alternative to steps 2-3: Pyruvate => Oxaloacetate. ATP + Pyruvate + HCO3- <=> ADP + Orthophosphate + Oxaloacetate (R00344, EC 6.4.1.1). Catalysed by pyruvate carboxylase: AYJ57_10405.
4. Oxaloacetate <=> (S)-Malate. Reaction R00342 (AYJ57_04580), as in step 10 of module M00009.
5. (S)-Malate <=> Fumarate. Reaction R01082 (AYJ57_01500), as in step 9 of module M00009.
6. Fumarate <=> Succinate. Reaction R02164 (AYJ57_04520, AYJ57_04510, AYJ57_04530, AYJ57_04525), as in step 8 of module M00009.
7. Succinate <=> Succinyl-CoA. Reaction R00405 (AYJ57_04590, sucC), as in step 7 of module M00009.
8. Succinyl-CoA <=> 2-Oxoglutarate. Reaction R01197. No gene is listed for this step.
9. 2-Oxoglutarate <=> Isocitrate. Reaction R00267 (AYJ57_00785, AYJ57_22700), as in step 3 of module M00009.
10. Isocitrate => cis-Aconitate. Reaction R01900 (AYJ57_01550, AYJ57_20320), as in step 2 of module M00009.
11. cis-Aconitate => Citrate. Reaction R01325 (AYJ57_01550, AYJ57_20320), as in step 2 of module M00009.
12. Citrate => (3S)-Citryl-CoA. Reaction R01322. No gene is listed for this step.
13. (3S)-Citryl-CoA => Oxaloacetate + Acetyl-CoA. Reaction R00354. No gene is listed for this step.

Photorespiration (module M00532, partly present):
1. D-Ribulose 1,5-bisphosphate => 2-Phosphoglycolate + 3-Phospho-D-glycerate. D-Ribulose 1,5-bisphosphate + Oxygen <=> 3-Phospho-D-glycerate + 2-Phosphoglycolate (R03140, EC 4.1.1.39). Catalysed by ribulose-bisphosphate carboxylase large chain: rbcL; ribulose-bisphosphate carboxylase small chain: AYJ57_18270.
2. 2-Phosphoglycolate => Glycolate. Reaction R01334. No gene is listed for this step.
3. Glycolate + Oxygen => Glyoxylate + Hydrogen peroxide. Reaction R00475. No gene is listed for this step.
4. Hydrogen peroxide => Oxygen. 2 Hydrogen peroxide <=> Oxygen + 2 H2O (R00009, EC 1.11.1.6). Catalysed by catalase: AYJ57_02290.
5. From the product of step 3: Glyoxylate + L-Glutamate => 2-Oxoglutarate + Glycine. Glycine + 2-Oxoglutarate <=> Glyoxylate + L-Glutamate (R00372, EC 2.6.1.44). Catalysed by alanine-glyoxylate transaminase / serine-glyoxylate transaminase / serine-pyruvate transaminase: AYJ57_03660, AYJ57_16075.
- Alternative to step 5: Glyoxylate => Glycine. L-Alanine + Glyoxylate <=> Pyruvate + Glycine (R00369, EC 2.6.1.44). Catalysed by alanine-glyoxylate transaminase / serine-glyoxylate transaminase / serine-pyruvate transaminase: AYJ57_03660, AYJ57_16075.
6. Glycine => L-Serine. 5,10-Methylenetetrahydrofolate + Glycine + H2O <=> Tetrahydrofolate + L-Serine (R00945, EC 2.1.2.1). Catalysed by glycine hydroxymethyltransferase: glyA (AYJ57_16470), glyA (AYJ57_19370), AYJ57_25215.
7. L-Serine + Glyoxylate <=> Hydroxypyruvate + Glycine (R00588, EC 2.6.1.45). Catalysed by alanine-glyoxylate transaminase / serine-glyoxylate transaminase / serine-pyruvate transaminase: AYJ57_03660, AYJ57_16075.
8. Hydroxypyruvate => D-Glycerate. Reaction R01388 or R01392. No gene is listed for this step.
9. D-Glycerate => 3-Phospho-D-glycerate. Reaction R01514. No gene is listed for this step.
10. From the product of step 7: Glycine => Ammonia. Reaction R01221 (AYJ57_08195, AYJ57_03000, AYJ57_04615, AYJ57_22990, gcvT, AYJ57_08200), as in step 4 of module M00621.

Further reactions:
- Crotonoyl-CoA <=> (S)-3-Hydroxybutanoyl-CoA. (S)-3-Hydroxybutanoyl-CoA <=> Crotonoyl-CoA + H2O (R03026, EC 4.2.1.150). Catalysed by short-chain-enoyl-CoA hydratase: AYJ57_07835.
- (S)-3-Hydroxybutanoyl-CoA <=> Acetoacetyl-CoA. (S)-3-Hydroxybutanoyl-CoA + NAD+ <=> Acetoacetyl-CoA + NADH + H+ (R01975, EC 1.1.1.35). Catalysed by 3-hydroxyacyl-CoA dehydrogenase: AYJ57_11215, AYJ57_18710.
- D-Glycerate => 2-Phospho-D-glycerate. D-Glycerate + ATP <=> 2-Phospho-D-glycerate + ADP (R08572, EC 2.7.1.165). Catalysed by glycerate 2-kinase: AYJ57_13385.
- Acetate => Acetyl-CoA. ATP + Acetate + CoA <=> AMP + Diphosphate + Acetyl-CoA (R00235, EC 6.2.1.1). Catalysed by acetyl-CoA synthetase: AYJ57_02765, AYJ57_03785, AYJ57_12905.
- Formate + Tetrahydrofolate => 10-Formyltetrahydrofolate. Tetrahydrofolate + Formate + ATP <=> ADP + Orthophosphate + 10-Formyltetrahydrofolate (R00943, EC 6.3.4.3). Catalysed by formate--tetrahydrofolate ligase: AYJ57_14855.
- 10-Formyltetrahydrofolate => 5,10-Methenyltetrahydrofolate. 5,10-Methenyltetrahydrofolate + H2O <=> 10-Formyltetrahydrofolate + H+ (R01655, EC 3.5.4.9). Catalysed by methylenetetrahydrofolate dehydrogenase (NADP+) / methenyltetrahydrofolate cyclohydrolase: AYJ57_14845.
- 5,10-Methenyltetrahydrofolate => 5,10-Methylenetetrahydrofolate. 5,10-Methylenetetrahydrofolate + NADP+ <=> 5,10-Methenyltetrahydrofolate + NADPH (R01220, EC 1.5.1.5). Catalysed by methylenetetrahydrofolate dehydrogenase (NADP+) / methenyltetrahydrofolate cyclohydrolase: AYJ57_14845.
- 5,10-Methylenetetrahydrofolate => 5-Methyltetrahydrofolate. 5-Methyltetrahydrofolate + NAD+ <=> 5,10-Methylenetetrahydrofolate + NADH + H+ (R07168, EC 1.5.1.54). Catalysed by methylenetetrahydrofolate reductase (NADH): metF (AYJ57_12480), AYJ57_13350.
- 3-Oxopropanoate => Acetyl-CoA. 3-Oxopropanoate + CoA + NAD+ <=> Acetyl-CoA + CO2 + NADH + H+ (R00705, EC 1.2.1.18, 1.2.1.27). Catalysed by malonate-semialdehyde dehydrogenase (acetylating) / methylmalonate-semialdehyde dehydrogenase: AYJ57_01465.
- 3-Oxopropanoate => Acetyl-CoA. 3-Oxopropanoate + CoA + NADP+ <=> Acetyl-CoA + CO2 + NADPH + H+ (R00706, EC 1.2.1.18). Catalysed by malonate-semialdehyde dehydrogenase (acetylating) / methylmalonate-semialdehyde dehydrogenase: AYJ57_01465.
- Trimethylamine => 2-(Methylthio)ethanesulfonate. Trimethylamine + Coenzyme M <=> 2-(Methylthio)ethanesulfonate + Dimethylamine (R09124, EC 2.1.1.250). Catalysed by trimethylamine---corrinoid protein Co-methyltransferase: AYJ57_02305.
- 2-Dehydro-3-deoxy-D-gluconate => 2-Dehydro-3-deoxy-6-phospho-D-gluconate. ATP + 2-Dehydro-3-deoxy-D-gluconate <=> ADP + 2-Dehydro-3-deoxy-6-phospho-D-gluconate (R01541, EC 2.7.1.45). Catalysed by 2-dehydro-3-deoxygluconokinase: AYJ57_10800.
- Oxaloacetate => Phosphoenolpyruvate. ATP + Oxaloacetate <=> ADP + Phosphoenolpyruvate + CO2 (R00341, EC 4.1.1.49). Catalysed by phosphoenolpyruvate carboxykinase (ATP): AYJ57_06485.
- D-Ribose 5-phosphate <=> 5-Phospho-alpha-D-ribose 1-diphosphate. ATP + D-Ribose 5-phosphate <=> AMP + 5-Phospho-alpha-D-ribose 1-diphosphate (R01049, EC 2.7.6.1). Catalysed by ribose-phosphate pyrophosphokinase: AYJ57_09065.
- 2-Oxoglutarate <=> L-Glutamate. L-Glutamate + NADP+ + H2O <=> 2-Oxoglutarate + Ammonia + NADPH + H+ (R00248, EC 1.4.1.3). Catalysed by glutamate dehydrogenase (NAD(P)+): AYJ57_04200, AYJ57_21830.
- (Z)-But-2-ene-1,2,3-tricarboxylate <=> (2S,3R)-3-Hydroxybutane-1,2,3-tricarboxylate. (2S,3R)-3-Hydroxybutane-1,2,3-tricarboxylate <=> (Z)-But-2-ene-1,2,3-tricarboxylate + H2O (R04425, EC 4.2.1.99). Catalysed by aconitate hydratase 2 / 2-methylisocitrate dehydratase: AYJ57_20320.
- (S)-Malate <=> Acetyl-CoA + Glyoxylate. (S)-Malate + CoA <=> Acetyl-CoA + H2O + Glyoxylate (R00472, EC 2.3.3.9). Catalysed by malate synthase: AYJ57_01745.
- Pyruvate => Acetyl-CoA. Pyruvate + CoA + NAD+ <=> Acetyl-CoA + CO2 + NADH + H+ (R00209, EC 1.2.1.104). Catalysed by pyruvate dehydrogenase E1 component subunit alpha: AYJ57_13675; pyruvate dehydrogenase E1 component subunit beta: AYJ57_13670; dihydrolipoyl dehydrogenase: AYJ57_03000, AYJ57_04615, AYJ57_22990; pyruvate dehydrogenase E2 component (dihydrolipoyllysine-residue acetyltransferase): AYJ57_13665.
- (S)-3-Hydroxybutanoyl-CoA <=> Acetoacetyl-CoA. (S)-3-Hydroxybutanoyl-CoA + NADP+ <=> Acetoacetyl-CoA + NADPH + H+ (R01976, EC 1.1.1.157). Catalysed by 3-hydroxybutyryl-CoA dehydrogenase: AYJ57_06525.
- 2-Oxoglutarate => Succinyl-CoA. 2-Oxoglutarate + CoA + NAD+ <=> Succinyl-CoA + CO2 + NADH + H+ (R08549, EC 1.2.1.105). Catalysed by 2-oxoglutarate dehydrogenase E1 component: sucA; dihydrolipoyl dehydrogenase: AYJ57_03000, AYJ57_04615, AYJ57_22990; 2-oxoglutarate dehydrogenase E2 component (dihydrolipoamide succinyltransferase): AYJ57_04600.
- alpha-D-Glucose 6-phosphate <=> beta-D-Fructose 6-phosphate (R02740, EC 5.3.1.9). Catalysed by glucose-6-phosphate isomerase: AYJ57_00555.
- L-Serine => Ammonia + Pyruvate. L-Serine <=> Pyruvate + Ammonia (R00220, EC 4.3.1.17, 4.3.1.19). Catalysed by L-serine dehydratase: AYJ57_03435; threonine dehydratase: AYJ57_04825, AYJ57_07610, AYJ57_08755.
- Formate => CO2. Formate + NAD+ <=> H+ + CO2 + NADH (R00519, EC 1.17.1.9). Catalysed by formate dehydrogenase major subunit: AYJ57_22835, AYJ57_22890; formate dehydrogenase iron-sulfur subunit: AYJ57_22830; formate dehydrogenase subunit gamma: AYJ57_22825; formate dehydrogenase beta subunit: AYJ57_22895.
- Dimethylamine => Methylamine. Dimethylamine + H2O + Electron-transferring flavoprotein <=> Methylamine + Formaldehyde + Reduced electron-transferring flavoprotein (R01588, EC 1.5.8.1). Catalysed by dimethylamine/trimethylamine dehydrogenase: AYJ57_15570.
- Trimethylamine => Dimethylamine. Trimethylamine + H2O + Electron-transferring flavoprotein <=> Dimethylamine + Formaldehyde + Reduced electron-transferring flavoprotein (R02511, EC 1.5.8.2). Catalysed by dimethylamine/trimethylamine dehydrogenase: AYJ57_15570.
- Formaldehyde => Formate. S-Formylglutathione + H2O <=> Formate + Glutathione (R00527, EC 3.1.2.12). Catalysed by S-formylglutathione hydrolase: AYJ57_06985, AYJ57_23715.
- Formaldehyde => Formate. Glutathione + Formaldehyde <=> S-(Hydroxymethyl)glutathione (R06982, EC 4.4.1.22). Catalysed by S-(hydroxymethyl)glutathione synthase: AYJ57_23665.
- Formaldehyde => Formate. S-(Hydroxymethyl)glutathione + NAD+ <=> S-Formylglutathione + NADH + H+ (R06983, EC 1.1.1.284). Catalysed by S-(hydroxymethyl)glutathione dehydrogenase / alcohol dehydrogenase: AYJ57_09460, AYJ57_23710.
- D-Glucono-1,5-lactone => D-Gluconic acid. D-Glucono-1,5-lactone + H2O <=> D-Gluconic acid (R01519, EC 3.1.1.17). Catalysed by gluconolactonase: AYJ57_19965.

Modules complete in this genome:
- Serine biosynthesis, glycerate-3P => serine (M00020)
- Cysteine biosynthesis, serine => cysteine (M00021)
- Citrate cycle, first carbon oxidation, oxaloacetate => 2-oxoglutarate (M00010)
- Citrate cycle, second carbon oxidation, 2-oxoglutarate => oxaloacetate (M00011)
- Glycolysis, core module involving three-carbon compounds (M00002)
- Pentose phosphate pathway (Pentose phosphate cycle) (M00004)
- PRPP biosynthesis, ribose-5P => PRPP (M00005)
- Pentose phosphate pathway, oxidative phase, glucose-6P => ribulose-5P (M00006)
- Glycolysis (Embden-Meyerhof pathway), glucose => pyruvate (M00001)
- Pentose phosphate pathway, non-oxidative phase, fructose-6P => ribose-5P (M00007)
- Entner-Doudoroff pathway, glucose-6P => glyceraldehyde-3P + pyruvate (M00008)
- Citrate cycle (TCA cycle, Krebs cycle) (M00009)
- Ethylmalonyl pathway (M00373)
- Propanoyl-CoA metabolism, propanoyl-CoA => succinyl-CoA (M00741)
- Glycine cleavage system (M00621)
- Pyruvate oxidation, pyruvate => acetyl-CoA (M00307)
- CAM (Crassulacean acid metabolism), light (M00169)
